Cysteine Metabolism in Clostridium saccharoperbutylacetonicum N1 4 HMT
Subsystem of EMBL GEMs Clostridium saccharoperbutylacetonicum N1 4 HMT, a genome-scale metabolic model of Clostridium saccharoperbutylacetonicum N1 4 HMT. It holds 11 reactions and 15 genes.
The model file names no subsystems; reactions are grouped by the subsystem or pathway that their identifiers have in BiGG, VMH, KEGG or MetaCyc, so a group may be only a fragment of its pathway.

- Cys-Gly + H2O -> L-Cysteine + Glycine in the cytosol. Alanyl aminopeptidase (cys-gly) (EC 3.4.13.18), encoded by WP_015391334.1 or WP_015395296.1.
- O-Acetyl-L-serine + Reduced thioredoxin + Thiosulfate <-> Acetate + L-Cysteine + H+ + Sulfite + Oxidized thioredoxin in the cytosol. Cysteine synthase  Thiosulfate (EC 2.5.1.47, 2.5.1.49, 4.2.99.8), encoded by WP_015391478.1.
- L-Cysteine + H2O -> Hydrogen sulfide + Ammonium + Pyruvate in the cytosol. Cysteine Desulfhydrase (EC 4.4.1.8), encoded by WP_015391524.1.
- O-Acetyl-L-serine + Hydrogen sulfide -> Acetate + L-Cysteine + H+ in the cytosol. Cysteine synthase (EC 2.5.1.65), encoded by WP_015391478.1 or WP_015391525.1 or WP_015394702.1 or WP_015395190.1.
- O-Acetyl-L-serine + Hydrogen sulfide -> Acetate + L-Cysteine in the cytosol. Cysteine synthase (EC 2.5.1.47, 2.5.1.65), encoded by WP_015391478.1.
- ATP + GTP + H2O + Sulfate -> Adenosine 5'-phosphosulfate + GDP + Phosphate + Diphosphate in the cytosol. Sulfate adenyltransferase (EC 2.7.7.4), encoded by WP_015390326.1 or (WP_015393057.1 and WP_017810604.1).
- Adenosine 5'-phosphosulfate + ATP -> ADP + H+ + 3'-Phosphoadenylyl sulfate in the cytosol. Adenylyl-sulfate kinase (EC 2.7.1.25), encoded by WP_015392671.1.
- 3'-Phosphoadenylyl sulfate + Reduced thioredoxin -> 2 H+ + Adenosine 3',5'-bisphosphate + Sulfite + Oxidized thioredoxin in the cytosol. Phosphoadenylyl-sulfate reductase (thioredoxin) (EC 1.8.4.8), encoded by WP_015394314.1 or WP_015395640.1.
- H2O + Adenosine 3',5'-bisphosphate -> AMP + Phosphate in the cytosol. 3',5'-bisphosphate nucleotidase (EC 3.1.3.7), no gene assigned.
- Acetyl-CoA + L-Serine <-> O-Acetyl-L-serine + Coenzyme A in the cytosol. Serine O-acetyltransferase (EC 2.3.1.30), encoded by WP_015395189.1.
- O-Acetyl-L-serine + Thiosulfate -> Acetate + S-Sulfo-L-cysteine in the cytosol. O-acetyl-L-serine sulfhydrylase (EC 2.5.1.47), encoded by WP_015391478.1 or WP_015394583.1.

Genes: WP_015392671.1, WP_015391478.1, WP_015391334.1, WP_015395296.1, WP_015391524.1, WP_015391525.1, WP_015394702.1, WP_015395190.1, WP_015394314.1, WP_015395640.1, WP_015390326.1, WP_015393057.1, WP_017810604.1, WP_015395189.1, WP_015394583.1